Phenylalanine metabolism in Edwardsiella tarda C07 087
Subsystem of AGORA2 Edwardsiella tarda C07 087, a genome-scale metabolic model of Edwardsiella tarda C07 087, version 2.01. It holds 16 reactions and 29 genes.

1. 3-deoxy-D-arabino-heptulosonate 7-phosphate synthetase (DDPA), EC 4.1.2.15
   D-Erythrose 4-phosphate + Water + Phosphoenolpyruvate -> 2-Dehydro-3-deoxy-D-arabino-heptonate 7-phosphate + hydrogenphosphate  (cytosol)
   Genes: unknown gene and (ETAC_RS13690 or ETAC_RS12270 or ETAC_RS08260) and unknown gene

2. 3-dehydroquinate synthase (DHQS), EC 4.2.3.4
   2-Dehydro-3-deoxy-D-arabino-heptonate 7-phosphate -> 3-Dehydroquinate + hydrogenphosphate  (cytosol)
   Genes: ETAC_RS15615 or WP_015462426.1

3. 3-dehydroquinate dehydratase, irreversible (DHQTi), EC 4.2.1.10
   3-Dehydroquinate -> 3-Dehydroshikimate + Water  (cytosol)
   Genes: ETAC_RS15020 or WP_015462383.1

4. shikimate dehydrogenase (SHK3Dr), EC 1.1.1.25
   3-Dehydroshikimate + proton + Nicotinamide adenine dinucleotide phosphate - reduced <-> Nicotinamide adenine dinucleotide phosphate + Shikimate  (cytosol)
   Genes: ETAC_RS15280 or WP_015462278.1 or ETAC_RS14180 or WP_015462406.1

5. shikimate kinase (SHKK), EC 2.7.1.71
   ATP + Shikimate -> ADP + proton + Shikimate 5-phosphate  (cytosol)
   Genes: ETAC_RS15620 or aroK

6. 3-phosphoshikimate 1-carboxyvinyltransferase (PSCVT), EC 2.5.1.19
   Phosphoenolpyruvate + Shikimate 5-phosphate <-> 5-O-(1-Carboxyvinyl)-3-phosphoshikimate + hydrogenphosphate  (cytosol)
   Genes: ETAC_RS10295

7. chorismate synthase (CHORS), EC 4.2.3.5
   5-O-(1-Carboxyvinyl)-3-phosphoshikimate -> chorismate + hydrogenphosphate  (cytosol)
   Genes: ETAC_RS11525 or WP_015461962.1

8. chorismate mutase (CHORM), EC 5.4.99.5
   chorismate -> Prephenate  (cytosol)
   Genes: WP_034168692.1 or ETAC_RS14695

9. L-arogenate:2-oxoglutarate aminotransferase (LARGNAT), EC 2.6.1.57
   L-Arogenate + Oxaloacetate <-> L-aspartate + Prephenate  (cytosol)
   Genes: ETAC_RS15205 or ETAC_RS02030 or ETAC_RS15555

10. prephenate dehydratase (PPNDH), EC 4.2.1.51
   proton + Prephenate -> Carbon dioxide + Water + keto-phenylpyruvate  (cytosol)
   Genes: ETAC_RS13680

11. Phenylalanine Transaminase (PHETA1), EC 2.6.1.1, 2.6.1.42, 2.6.1.5, 2.6.1.57, 2.6.1.58, 2.6.1.9
   2-Oxoglutarate + L-phenylalanine <-> L-glutamate + keto-phenylpyruvate  (cytosol)
   Genes: ETAC_RS15205 or (unknown gene and ETAC_RS10705) or ETAC_RS02030

12. 3,4-Dihydroxy-L-phenylalanine:2-oxoglutarate aminotransferase (DHPHEOGAT)
   2 L-dopa + 2 2-Oxoglutarate <-> 2 3-(4-hydroxyphenyl)pyruvate + 2 L-glutamate + O2  (cytosol)
   Genes: WP_015461815.1

13. 2-hydroxy-6-ketonona-2,4-dienedioic acid hydrolase (HKNDDH), EC 3.7.1.-
   Water + 2-Hydroxy-6-oxonona-2,4-diene-1,9-dioate -> proton + 2-Oxopent-4-enoate + Succinate  (cytosol)
   Genes: ETAC_RS09150

14. 2-hydroxy-6-ketononotrienedioate hydrolase (HKNTDH), EC 3.7.1.14
   Water + 2-hydroxy-6-ketononatrienedioate -> Fumarate + proton + 2-Oxopent-4-enoate  (cytosol)
   Genes: ETAC_RS09150

15. 4-hydroxy-2-oxopentanoate aldolase (HOPNTAL), EC 4.1.3.39
   4-Hydroxy-2-oxopentanoate -> Acetaldehyde + Pyruvate  (cytosol)
   Genes: (WP_015461616.1 or ETAC_RS09005) or (ETAC_RS09005 or WP_015461616.1)

16. L-Phenylalanine Carboxy-Lyase (PHYCBOXL), EC 4.1.1.28, 4.1.1.53
   proton + L-phenylalanine -> Carbon dioxide + 2-phenylethanamine  (cytosol)
   Genes: WP_015462567.1 or ETAC_RS16830

Genes: WP_034168692.1, ETAC_RS14695, ETAC_RS11525, WP_015461962.1, ETAC_RS13690, ETAC_RS12270, ETAC_RS08260, WP_015461815.1, ETAC_RS15615, WP_015462426.1, ETAC_RS15020, WP_015462383.1, ETAC_RS09150, WP_015461616.1, ETAC_RS09005, ETAC_RS15205, ETAC_RS02030, ETAC_RS15555, ETAC_RS10705, WP_015462567.1, ETAC_RS16830, ETAC_RS13680, ETAC_RS10295, ETAC_RS15280, WP_015462278.1, ETAC_RS14180, WP_015462406.1, ETAC_RS15620, aroK